starch degradation V in an organism or community that the file does not name
Subsystem of MAG1 (Sahak212/metabolic_models), a genome-scale metabolic model of an organism or community that the file does not name. It holds 8 reactions and 4 genes.

- Ribose 1-phosphate ⇌ ribose-5-phosphate in the cytosol. D-Ribose 1,5-phosphomutase (EC 5.4.2.2, 2.7.5.1), encoded by gnl_Prokka_MAG1_2_52762_51476 or gnl_Prokka_MAG1_2_114442_115677.
- alpha-D-Hexose 1-phosphate ⇌ alpha-D-Hexose 6-phosphate in the cytosol. alpha-D-Hexose 1-phosphate 1,6-phosphomutase (EC 5.4.2.2, 2.7.5.1), encoded by gnl_Prokka_MAG1_2_52762_51476 or gnl_Prokka_MAG1_2_114442_115677.
- Phosphate + Starch → Glucose-1-phosphate + Amylose in the cytosol. 1,4-alpha-D-Glucan:orthophosphate alpha-D-glucosyltransferase (EC 2.4.1.1), encoded by gnl_Prokka_MAG1_2_2314177_2312030 or gnl_Prokka_MAG1_2_882258_880096.
- Glucose-1-phosphate ⇌ D-glucose-6-phosphate in the cytosol. alpha-D-Glucose 1-phosphate 1,6-phosphomutase (EC 5.4.2.2, 2.7.5.1), encoded by gnl_Prokka_MAG1_2_52762_51476 or gnl_Prokka_MAG1_2_114442_115677.
- Phosphate + branching glycogen ⇌ Glucose-1-phosphate + glycogen(n-1)branch in the cytosol. glycogen phosphorylase (EC 2.4.1.1), encoded by gnl_Prokka_MAG1_2_2314177_2312030 or gnl_Prokka_MAG1_2_882258_880096.
- Glucose-1-phosphate ⇌ beta-D-Glucose 6-phosphate in the cytosol. alpha-D-glucose 1,6-phosphomutase (EC 5.4.2.2, 2.7.5.1), encoded by gnl_Prokka_MAG1_2_52762_51476 or gnl_Prokka_MAG1_2_114442_115677.
- Ribose 1-phosphate ⇌ alpha-D-Ribose 5-phosphate in the cytosol. D-Ribose 1,5-phosphomutase (EC 5.4.2.2, 2.7.5.1), encoded by gnl_Prokka_MAG1_2_52762_51476 or gnl_Prokka_MAG1_2_114442_115677.
- Phosphate + Dextrin → Glucose-1-phosphate + Amylose in the cytosol. R06185 (EC 2.4.1.1), encoded by gnl_Prokka_MAG1_2_2314177_2312030 or gnl_Prokka_MAG1_2_882258_880096.